One subsystem of Phenylobacterium-zucineum (paromita98/RECONSTRUCTION-OF-GENOME-SCALE-METABOLIC-MODEL), a genome-scale metabolic model of Phenylobacterium zucineum: 13 reactions.

1. Adenosine aminohydrolase, EC 3.5.4.4
   H+ + H2O + Adenosine → NH3 + Inosine  (cytosol)

2. inosine:phosphate alpha-D-ribosyltransferase, EC 2.4.2.1
   Phosphate + Inosine ⇌ Ribose 1-phosphate + HYXN  (cytosol)

3. Deoxyinosine:orthophosphate ribosyltransferase, EC 2.4.2.1
   Phosphate + Deoxyinosine ⇌ HYXN + deoxyribose-1-phosphate  (cytosol)

4. Deoxyguanosine:orthophosphate ribosyltransferase, EC 2.4.2.1
   Phosphate + Deoxyguanosine ⇌ Guanine + deoxyribose-1-phosphate  (cytosol)

5. guanosine:phosphate alpha-D-ribosyltransferase, EC 2.4.2.1
   Phosphate + Guanosine ⇌ Ribose 1-phosphate + Guanine  (cytosol)

6. Adenosine:phosphate alpha-D-ribosyltransferase, EC 2.4.2.1
   Phosphate + Adenosine ⇌ Adenine + Ribose 1-phosphate  (cytosol)

7. Deoxyadenosine:orthophosphate ribosyltransferase, EC 2.4.2.1
   Phosphate + Deoxyadenosine ⇌ Adenine + deoxyribose-1-phosphate  (cytosol)

8. deoxyuridine:orthophosphate 2-deoxy-D-ribosyltransferase, EC 2.4.2.1
   Phosphate + Deoxyuridine ⇌ Uracil + deoxyribose-1-phosphate  (cytosol)

9. purine-nucleoside:phosphate ribosyltransferase, EC 2.4.2.1
   Phosphate + Nebularine ⇌ Ribose 1-phosphate + Purine  (cytosol)

10. N-Ribosylnicotinamide:orthophosphate ribosyltransferase, EC 2.4.2.1
   Phosphate + N-Ribosylnicotinamide → H+ + Nicotinamide + Ribose 1-phosphate  (cytosol)

11. Nicotinate D-ribonucleoside:orthophosphate ribosyltransferase, EC 2.4.2.1
   Phosphate + Nicotinate D-ribonucleoside → H+ + Ribose 1-phosphate + Niacin  (cytosol)

12. Xanthosine:orthophosphate ribosyltransferase, EC 2.4.2.1
   Phosphate + Xanthosine → Ribose 1-phosphate + XAN  (cytosol)

13. Deoxyadenosine aminohydrolase, EC 3.5.4.4
   H+ + H2O + Deoxyadenosine → NH3 + Deoxyinosine  (cytosol)

Subsystem: purine deoxyribonucleosides degradation I